The Consensus Genome-Scale Metabolic Model of Yeast (hongzhonglu/digital_cell_course): Sulfur metabolism
Organism: Saccharomyces cerevisiae S288C
12 reactions and 11 genes.

- hydrogen cyanide + thiosulfate <-> 2 H+ + sulphite + thiocyanate in the mitochondrion. thiosulfate:cyanide sulfurtranserase (EC 2.8.1.1, 2.8.1.-), encoded by TUM1 or RDL1 or RDL2. KEGG R01931; MetaNetX MNXR138187. added after new annotation (PR #142) | MetaNetX ID curated (PR #220) | model.S(606,3687) curated (PR #222)
- H2O + NAD + hypotaurine -> H+ + NADH + taurine in the cytoplasm. hypotaurine:NAD+ oxidoreductase (EC 1.8.1.3), no gene assigned. KEGG R01681; MetaNetX MNXR107116. added after the Biolog update (PR #149); rhea:17385;cysteamine S-phosphate_P Source
- FMNH2 + oxygen + 2-hydroxyethane-1-sulfonate -> FMN + glycolaldehyde + 2 H+ + H2O + sulphite in the cytoplasm. FMNH2-dependent alkanesulfonate monooxygenase (EC 1.14.14.5), no gene assigned. MetaNetX MNXR99485. added after the Biolog update (PR #149); rhea:29715;2-hydroxyethane-1-sulfonate_S Source | model.S(601,3793) curated (PR #222)
- 4 H+ + 3 NADPH + sulphite -> 3 H2O + hydrogen sulfide + 3 NADP(+) in the cytoplasm. sulfite reductase (NADPH2) (EC 1.8.1.2), encoded by MET10 and MET5. KEGG R00858; MetaNetX MNXR104650. model.S(601,786) curated (PR #222)
- hydrogen sulfide + 2 oxygen -> H+ + sulphate in the cytoplasm. Hydrogen sulfide oxidation, no gene assigned. added after the Biolog update (PR #149); general sulfur metabolism_S Source
- ADP + H+ + sulphate -> 5'-adenylyl sulfate + phosphate in the cytoplasm. sulfate adenylyltransferase (ADP) (EC 2.7.7.5, 2.7.7.53), encoded by APA1. PMID 2556364. KEGG R00530; MetaNetX MNXR104444.
- 5'-adenylyl sulfate + ATP -> 3'-phospho-5'-adenylyl sulfate + ADP + H+ in the cytoplasm. adenylyl-sulfate kinase (EC 2.7.1.25), encoded by MET14. PMID 1654509. KEGG R00509; MetaNetX MNXR95159.
- 3'-phospho-5'-adenylyl sulfate + TRX1 -> adenosine 3',5'-bismonophosphate + H+ + sulphite + TRX1 disulphide in the cytoplasm. phosphoadenylyl-sulfate reductase (thioredoxin) (EC 1.8.4.8), encoded by (TRX2 and MET16) or (TRX1 and MET16). PMID 2203779. MetaNetX MNXR137297. model.S(601,680) curated (PR #222)
- adenosine 3',5'-bismonophosphate + H2O -> AMP + phosphate in the cytoplasm. 3',5'-bisphosphate nucleotidase (EC 3.1.3.7), encoded by MET22. PMID 7809627. KEGG R00188; MetaNetX MNXR96321.
- TRX1 + 3-mercaptopyruvate <-> hydrogen sulfide + pyruvate + TRX1 disulphide in the cytoplasm. 3-mercaptopyruvate sulfurtransferase (EC 2.8.1.2), encoded by TUM1. KEGG R03105. Sulfur volatiles curation (PR #296)
- H2O + trithionate <-> sulphate + thiosulfate in the cytoplasm. trithionate thiosulfohydrolase (EC 3.12.1.1), no gene assigned. KEGG R01930. Sulfur volatiles curation (PR #296)
- 2-oxoglutarate + L-cysteine <-> L-glutamate + 3-mercaptopyruvate in the cytoplasm. L-cysteine:2-oxoglutarate aminotransferase (EC 2.6.1.1), no gene assigned. KEGG R00896. Sulfur volatiles curation (PR #296)

Genes: MET22, MET14, TRX2, MET16, TRX1, APA1, MET10, MET5, TUM1, RDL1, RDL2